Geraniol degradation in Rothia kristinae
Subsystem of 37923.24 (emmamglass/ProbioticsAndWomensHealth), a genome-scale metabolic model of Rothia kristinae. It holds 4 reactions and 4 genes.
The model file names no subsystems; reactions are grouped by the subsystem or pathway that their identifiers have in BiGG, VMH, KEGG or MetaCyc, so a group may be only a fragment of its pathway.
The model names genes by KEGG entries, such as rter:IDM49_00980. These are probably homologs, not this organism's own genes.

- (2E)-5-Methylhexa-2,4-dienoyl-CoA + H2O <-> 3-Hydroxy-5-methylhex-4-enoyl-CoA in the cytosol. 3-hydroxy-5-methylhex-4-enoyl-CoA hydro-lyase (EC 4.2.1.-, 4.2.1.17), encoded by rter:IDM49_00980 or aul:DCC27_005750 or wch:wcw_1274.
- NAD + 3-Hydroxy-5-methylhex-4-enoyl-CoA <-> 5-Methyl-3-oxo-4-hexenoyl-CoA + NADH + H+ in the cytosol. 3-hydroxy-5-methylhex-4-enoyl-CoA:NAD+ oxidoreductase (EC 1.1.1.35), encoded by wch:wcw_1274.
- (R)-(+)-Citronellal + H2O + NAD <-> Citronellate + NADH + 2 H+ in the cytosol. rxn07876 (EC 1.2.1.-), encoded by euz:DVS28_a3160.
- (S)-(-)-Citronellal + H2O + NAD <-> NADH + 2 H+ + Citronellate in the cytosol. rxn07885 (EC 1.2.1.-), encoded by euz:DVS28_a3160.

Genes: rter:IDM49_00980, aul:DCC27_005750, wch:wcw_1274, euz:DVS28_a3160